Path2Models BMID000000142732: Glycine, serine and threonine metabolism
Organism: butyrate-producing bacterium SM4/1
9 reactions and 9 genes.
The model assigns no subsystems; reactions are grouped by the KEGG pathway of their KEGG reaction, so a group may be only a fragment of its pathway. Arrows are two-way because the pipeline did not curate directions.

- H(+) + NADH(2-) + 3-phospho-hydroxypyruvate ⇌ 3-phospho-D-glycerate + NAD(+) in the intracellular. 3-Phospho-D-glycerate:NAD+ 2-oxidoreductase (EC 1.1.1.95), encoded by CL3_21310 or CL3_30150.
- 3-phospho-D-glycerate ⇌ 2-phospho-D-glycerate in the intracellular. 2-Phospho-D-glycerate 2,3-phosphomutase (EC 5.4.2.1, 5.4.2.4), encoded by CL3_32470.
- ATP + L-aspartate(1-) ⇌ 4-phosphonato-L-aspartic acid(2-) + ADP in the intracellular. ATP:L-aspartate 4-phosphotransferase (EC 2.7.2.4), encoded by CL3_10270.
- H2O + O-phospho-L-serine ⇌ L-serine + phosphate in the intracellular. O-phospho-L-serine phosphohydrolase (EC 3.1.3.2, 3.1.3.26, 3.1.3.3, 3.1.3.8), encoded by CL3_16140.
- NH4(+) + pyruvate ⇌ L-serine in the intracellular. L-serine ammonia-lyase (EC 4.2.1.13, 4.3.1.15, 4.3.1.17, 4.3.1.19), encoded by CL3_19440.
- H(+) + O-phosphonato-L-homoserine(2-) + ADP ⇌ ATP + L-homoserine zwitterion in the intracellular. ATP:L-homoserine O-phosphotransferase (EC 2.7.1.39), encoded by CL3_16140.
- CO(2) + S(8)-aminomethyldihydrolipoylprotein ⇌ glycine + lipoylprotein in the intracellular. glycine:lipoylprotein oxidoreductase (decarboxylating and acceptor-aminomethylating) (EC 1.4.4.2), encoded by CL3_17880.
- NH4(+) + pyruvate ⇌ D-serine zwitterion in the intracellular. D-serine ammonia-lyase (EC 4.3.1.18), encoded by CL3_33400.
- homocysteine zwitterion + betaine ⇌ N,N-dimethylglycine zwitterion + L-methionine zwitterion in the intracellular. Trimethylaminoacetate:L-homosysteine S-methyltransferase (EC 2.1.1.5), encoded by CL3_34960.